Universal-model-MNXref-all (YunliEricHsieh/IMIC): Reactions with no subsystem (part 140 of 226)
Organism: an organism or community that the file does not name
64337 reactions.

38802. MNXR160909_c
   1-18:1(9Z)-2-lysophosphatidylcholine + (5Z,8Z,11Z,14Z)-eicosatetraenoate <-> Phosphatidylcholine(18:1(9Z)/20:4(5Z,8Z,11Z,14Z)) + H2O  (cytosol)

38803. MNXR161057_c
   1,2-Diacyl-sn-glycerol(22:6(4Z,7Z,10Z,13Z,16Z,19Z)/20:5(5Z,8Z,11Z,14Z,17Z)) + Phosphatidylcholine(18:1(9Z)/20:4(5Z,8Z,11Z,14Z)) <-> 1-18:1(9Z)-2-lysophosphatidylcholine + Triacylglycerol (22:6(4Z,7Z,10Z,13Z,16Z,19Z)/20:5(5Z,8Z,11Z,14Z,17Z)/20:4(5Z,8Z,11Z,14Z))  (cytosol)

38804. MNXR160913_c
   1-18:1(9Z)-2-lysophosphatidylcholine + (9Z)-hexadecenoate <-> Phosphatidylcholine(18:1(9Z)/16:1(9Z)) + H2O  (cytosol)

38805. MNXR161200_c
   1,2-Diacyl-sn-glycerol(16:1(9Z)/20:4(5Z,8Z,11Z,14Z)) + Phosphatidylcholine(18:1(9Z)/16:1(9Z)) <-> 1-18:1(9Z)-2-lysophosphatidylcholine + Triacylglycerol (16:1(9Z)/20:4(5Z,8Z,11Z,14Z)/16:1(9Z))  (cytosol)

38806. MNXR160917_c
   hexadecanoate + 1-18:1(9Z)-2-lysophosphatidylcholine <-> Phosphatidylcholine(18:1(9Z)/16:0) + H2O  (cytosol)

38807. MNXR161216_c
   1,2-Diacyl-sn-glycerol(16:1(9Z)/20:4(5Z,8Z,11Z,14Z)) + Phosphatidylcholine(18:1(9Z)/16:0) <-> 1-18:1(9Z)-2-lysophosphatidylcholine + Triacylglycerol (16:1(9Z)/20:4(5Z,8Z,11Z,14Z)/16:0)  (cytosol)

38808. MNXR161089_c
   1,2-Diacyl-sn-glycerol(20:5(5Z,8Z,11Z,14Z,17Z)/20:5(5Z,8Z,11Z,14Z,17Z)) + Phosphatidylcholine(18:1(9Z)/20:4(5Z,8Z,11Z,14Z)) <-> 1-18:1(9Z)-2-lysophosphatidylcholine + Triacylglycerol (20:5(5Z,8Z,11Z,14Z,17Z)/20:5(5Z,8Z,11Z,14Z,17Z)/20:4(5Z,8Z,11Z,14Z))  (cytosol)

38809. MNXR161104_c
   1,2-Diacyl-sn-glycerol(20:5(5Z,8Z,11Z,14Z,17Z)/20:5(5Z,8Z,11Z,14Z,17Z)) + Phosphatidylcholine(18:1(9Z)/22:6(4Z,7Z,10Z,13Z,16Z,19Z)) <-> 1-18:1(9Z)-2-lysophosphatidylcholine + Triacylglycerol (20:5(5Z,8Z,11Z,14Z,17Z)/20:5(5Z,8Z,11Z,14Z,17Z)/22:6(4Z,7Z,10Z,13Z,16Z,19Z))  (cytosol)

38810. MNXR161185_c
   1,2-Diacyl-sn-glycerol(16:1(9Z)/20:4(5Z,8Z,11Z,14Z)) + Phosphatidylcholine(18:1(9Z)/20:4(5Z,8Z,11Z,14Z)) <-> 1-18:1(9Z)-2-lysophosphatidylcholine + Triacylglycerol (16:1(9Z)/20:4(5Z,8Z,11Z,14Z)/20:4(5Z,8Z,11Z,14Z))  (cytosol)

38811. MNXR161233_c
   1,2-Diacyl-sn-glycerol(16:1(9Z)/20:5(5Z,8Z,11Z,14Z,17Z)) + Phosphatidylcholine(18:1(9Z)/20:4(5Z,8Z,11Z,14Z)) <-> 1-18:1(9Z)-2-lysophosphatidylcholine + Triacylglycerol (16:1(9Z)/20:5(5Z,8Z,11Z,14Z,17Z)/20:4(5Z,8Z,11Z,14Z))  (cytosol)

38812. MNXR161264_c
   1,2-Diacyl-sn-glycerol(16:1(9Z)/20:5(5Z,8Z,11Z,14Z,17Z)) + Phosphatidylcholine(18:1(9Z)/20:5(5Z,8Z,11Z,14Z,17Z)) <-> 1-18:1(9Z)-2-lysophosphatidylcholine + Triacylglycerol (16:1(9Z)/20:5(5Z,8Z,11Z,14Z,17Z)/20:5(5Z,8Z,11Z,14Z,17Z))  (cytosol)

38813. MNXR161281_c
   1,2-Diacyl-sn-glycerol(16:1(9Z)/20:5(5Z,8Z,11Z,14Z,17Z)) + Phosphatidylcholine(18:1(9Z)/18:3(6Z,9Z,12Z)) <-> 1-18:1(9Z)-2-lysophosphatidylcholine + Triacylglycerol (16:1(9Z)/20:5(5Z,8Z,11Z,14Z,17Z)/18:3(6Z,9Z,12Z))  (cytosol)

38814. MNXR161296_c
   1,2-Diacyl-sn-glycerol(16:1(9Z)/20:5(5Z,8Z,11Z,14Z,17Z)) + Phosphatidylcholine(18:1(9Z)/16:1(9Z)) <-> 1-18:1(9Z)-2-lysophosphatidylcholine + Triacylglycerol (16:1(9Z)/20:5(5Z,8Z,11Z,14Z,17Z)/16:1(9Z))  (cytosol)

38815. MNXR161313_c
   1,2-Diacyl-sn-glycerol(16:1(9Z)/20:5(5Z,8Z,11Z,14Z,17Z)) + Phosphatidylcholine(18:1(9Z)/18:2(9Z,12Z)) <-> 1-18:1(9Z)-2-lysophosphatidylcholine + Triacylglycerol (16:1(9Z)/20:5(5Z,8Z,11Z,14Z,17Z)/18:2(9Z,12Z))  (cytosol)

38816. MNXR161344_c
   1,2-Diacyl-sn-glycerol(16:1(9Z)/20:5(5Z,8Z,11Z,14Z,17Z)) + Phosphatidylcholine(18:1(9Z)/16:0) <-> 1-18:1(9Z)-2-lysophosphatidylcholine + Triacylglycerol (16:1(9Z)/20:5(5Z,8Z,11Z,14Z,17Z)/16:0)  (cytosol)

38817. MNXR161361_c
   1-18:1(9Z)-2-lysophosphatidylcholine + Triacylglycerol (16:1(9Z)/16:1(9Z)/18:3(6Z,9Z,12Z)) <-> Phosphatidylcholine(18:1(9Z)/18:3(6Z,9Z,12Z)) + 1,2-Diacyl-sn-glycerol (dihexadec-9-enoyl, n-C16:1)  (cytosol)

38818. MNXR161409_c
   1,2-Diacyl-sn-glycerol(16:1(9Z)/14:0) + Phosphatidylcholine(18:1(9Z)/18:3(6Z,9Z,12Z)) <-> 1-18:1(9Z)-2-lysophosphatidylcholine + Triacylglycerol (16:1(9Z)/14:0/18:3(6Z,9Z,12Z))  (cytosol)

38819. MNXR161376_c
   1-18:1(9Z)-2-lysophosphatidylcholine + Triacylglycerol (16:1(9Z)/16:1(9Z)/16:1(9Z)) <-> Phosphatidylcholine(18:1(9Z)/16:1(9Z)) + 1,2-Diacyl-sn-glycerol (dihexadec-9-enoyl, n-C16:1)  (cytosol)

38820. MNXR161424_c
   1,2-Diacyl-sn-glycerol(16:1(9Z)/14:0) + Phosphatidylcholine(18:1(9Z)/16:1(9Z)) <-> 1-18:1(9Z)-2-lysophosphatidylcholine + Triacylglycerol (16:1(9Z)/14:0/16:1(9Z))  (cytosol)

38821. MNXR161393_c
   1-18:1(9Z)-2-lysophosphatidylcholine + Triacylglycerol (16:1(9Z)/16:1(9Z)/18:2(9Z,12Z)) <-> Phosphatidylcholine(18:1(9Z)/18:2(9Z,12Z)) + 1,2-Diacyl-sn-glycerol (dihexadec-9-enoyl, n-C16:1)  (cytosol)

38822. MNXR161441_c
   1,2-Diacyl-sn-glycerol(16:1(9Z)/14:0) + Phosphatidylcholine(18:1(9Z)/18:2(9Z,12Z)) <-> 1-18:1(9Z)-2-lysophosphatidylcholine + Triacylglycerol (16:1(9Z)/14:0/18:2(9Z,12Z))  (cytosol)

38823. MNXR161456_c
   1,2-Diacyl-sn-glycerol(16:1(9Z)/14:0) + Phosphatidylcholine(18:1(9Z)/16:0) <-> 1-18:1(9Z)-2-lysophosphatidylcholine + Triacylglycerol (16:1(9Z)/14:0/16:0)  (cytosol)

38824. MNXR161472_c
   1,2-Diacyl-sn-glycerol(16:1(9Z)/16:0) + Phosphatidylcholine(18:1(9Z)/20:5(5Z,8Z,11Z,14Z,17Z)) <-> 1-18:1(9Z)-2-lysophosphatidylcholine + Triacylglycerol (16:1(9Z)/16:0/20:5(5Z,8Z,11Z,14Z,17Z))  (cytosol)

38825. MNXR161489_c
   1,2-Diacyl-sn-glycerol(16:1(9Z)/16:0) + Phosphatidylcholine(18:1(9Z)/18:2(9Z,12Z)) <-> 1-18:1(9Z)-2-lysophosphatidylcholine + Triacylglycerol (16:1(9Z)/16:0/18:2(9Z,12Z))  (cytosol)

38826. MNXR161504_c
   1,2-Diacyl-sn-glycerol(16:1(9Z)/16:0) + Phosphatidylcholine(18:1(9Z)/16:0) <-> 1-18:1(9Z)-2-lysophosphatidylcholine + Triacylglycerol (16:1(9Z)/16:0/16:0)  (cytosol)

38827. MNXR161521_c
   1,2-Diacyl-sn-glycerol(18:2(9Z,12Z)/20:5(5Z,8Z,11Z,14Z,17Z)) + Phosphatidylcholine(18:1(9Z)/20:4(5Z,8Z,11Z,14Z)) <-> 1-18:1(9Z)-2-lysophosphatidylcholine + Triacylglycerol (18:2(9Z,12Z)/20:5(5Z,8Z,11Z,14Z,17Z)/20:4(5Z,8Z,11Z,14Z))  (cytosol)

38828. MNXR161537_c
   1,2-Diacyl-sn-glycerol(18:2(9Z,12Z)/20:5(5Z,8Z,11Z,14Z,17Z)) + Phosphatidylcholine(18:1(9Z)/18:3(6Z,9Z,12Z)) <-> 1-18:1(9Z)-2-lysophosphatidylcholine + Triacylglycerol (18:2(9Z,12Z)/20:5(5Z,8Z,11Z,14Z,17Z)/18:3(6Z,9Z,12Z))  (cytosol)

38829. MNXR161553_c
   1,2-Diacyl-sn-glycerol(18:2(9Z,12Z)/20:5(5Z,8Z,11Z,14Z,17Z)) + Phosphatidylcholine(18:1(9Z)/18:2(9Z,12Z)) <-> 1-18:1(9Z)-2-lysophosphatidylcholine + Triacylglycerol (18:2(9Z,12Z)/20:5(5Z,8Z,11Z,14Z,17Z)/18:2(9Z,12Z))  (cytosol)

38830. MNXR161568_c
   1,2-Diacyl-sn-glycerol(18:2(9Z,12Z)/16:0) + Phosphatidylcholine(18:1(9Z)/16:1(9Z)) <-> 1-18:1(9Z)-2-lysophosphatidylcholine + Triacylglycerol (18:2(9Z,12Z)/16:0/16:1(9Z))  (cytosol)

38831. MNXR161584_c
   1,2-Diacyl-sn-glycerol(14:0/20:4(5Z,8Z,11Z,14Z)) + Phosphatidylcholine(18:1(9Z)/16:1(9Z)) <-> 1-18:1(9Z)-2-lysophosphatidylcholine + Triacylglycerol (14:0/20:4(5Z,8Z,11Z,14Z)/16:1(9Z))  (cytosol)

38832. MNXR161601_c
   1,2-Diacyl-sn-glycerol(14:0/20:5(5Z,8Z,11Z,14Z,17Z)) + Phosphatidylcholine(18:1(9Z)/20:4(5Z,8Z,11Z,14Z)) <-> 1-18:1(9Z)-2-lysophosphatidylcholine + Triacylglycerol (14:0/20:5(5Z,8Z,11Z,14Z,17Z)/20:4(5Z,8Z,11Z,14Z))  (cytosol)

38833. MNXR161616_c
   1,2-Diacyl-sn-glycerol(14:0/20:5(5Z,8Z,11Z,14Z,17Z)) + Phosphatidylcholine(18:1(9Z)/22:6(4Z,7Z,10Z,13Z,16Z,19Z)) <-> 1-18:1(9Z)-2-lysophosphatidylcholine + Triacylglycerol (14:0/20:5(5Z,8Z,11Z,14Z,17Z)/22:6(4Z,7Z,10Z,13Z,16Z,19Z))  (cytosol)

38834. MNXR161632_c
   1,2-Diacyl-sn-glycerol(14:0/20:5(5Z,8Z,11Z,14Z,17Z)) + Phosphatidylcholine(18:1(9Z)/20:5(5Z,8Z,11Z,14Z,17Z)) <-> 1-18:1(9Z)-2-lysophosphatidylcholine + Triacylglycerol (14:0/20:5(5Z,8Z,11Z,14Z,17Z)/20:5(5Z,8Z,11Z,14Z,17Z))  (cytosol)

38835. MNXR161649_c
   1,2-Diacyl-sn-glycerol(14:0/20:5(5Z,8Z,11Z,14Z,17Z)) + Phosphatidylcholine(18:1(9Z)/18:3(6Z,9Z,12Z)) <-> 1-18:1(9Z)-2-lysophosphatidylcholine + Triacylglycerol (14:0/20:5(5Z,8Z,11Z,14Z,17Z)/18:3(6Z,9Z,12Z))  (cytosol)

38836. MNXR161664_c
   1,2-Diacyl-sn-glycerol(14:0/20:5(5Z,8Z,11Z,14Z,17Z)) + Phosphatidylcholine(18:1(9Z)/16:1(9Z)) <-> 1-18:1(9Z)-2-lysophosphatidylcholine + Triacylglycerol (14:0/20:5(5Z,8Z,11Z,14Z,17Z)/16:1(9Z))  (cytosol)

38837. MNXR161681_c
   1,2-Diacyl-sn-glycerol(14:0/20:5(5Z,8Z,11Z,14Z,17Z)) + Phosphatidylcholine(18:1(9Z)/18:2(9Z,12Z)) <-> 1-18:1(9Z)-2-lysophosphatidylcholine + Triacylglycerol (14:0/20:5(5Z,8Z,11Z,14Z,17Z)/18:2(9Z,12Z))  (cytosol)

38838. MNXR161712_c
   1,2-Diacyl-sn-glycerol(14:0/20:5(5Z,8Z,11Z,14Z,17Z)) + Phosphatidylcholine(18:1(9Z)/16:0) <-> 1-18:1(9Z)-2-lysophosphatidylcholine + Triacylglycerol (14:0/20:5(5Z,8Z,11Z,14Z,17Z)/16:0)  (cytosol)

38839. MNXR161728_c
   1,2-Diacyl-sn-glycerol(14:0/16:1(9Z)) + Phosphatidylcholine(18:1(9Z)/16:1(9Z)) <-> 1-18:1(9Z)-2-lysophosphatidylcholine + Triacylglycerol (14:0/16:1(9Z)/16:1(9Z))  (cytosol)

38840. MNXR161744_c
   1,2-Diacyl-sn-glycerol(14:0/16:1(9Z)) + Phosphatidylcholine(18:1(9Z)/16:0) <-> 1-18:1(9Z)-2-lysophosphatidylcholine + Triacylglycerol (14:0/16:1(9Z)/16:0)  (cytosol)

38841. MNXR161760_c
   1-18:1(9Z)-2-lysophosphatidylcholine + Triacylglycerol (14:0/14:0/16:1(9Z)) <-> Phosphatidylcholine(18:1(9Z)/16:1(9Z)) + 1,2 ditetradecanoylglycerol  (cytosol)

38842. MNXR161808_c
   1-18:1(9Z)-2-lysophosphatidylcholine + Triacylglycerol (18:1(9Z)/16:1(9Z)/16:1(9Z)) <-> Phosphatidylcholine(18:1(9Z)/16:1(9Z)) + 1,2-Diacyl-sn-glycerol (1-(9Z)-octadecenoyl,2-(9Z)-hexadecenoyl, 18:1(9Z)/16:1(9Z))  (cytosol)

38843. MNXR161840_c
   1-18:1(9Z)-2-lysophosphatidylcholine + Triacylglycerol (18:1(9Z)/16:0/16:1(9Z)) <-> Phosphatidylcholine(18:1(9Z)/16:1(9Z)) + 1,2-Diacyl-sn-glycerol (1-(9Z)-octadecenoyl,2-hexadecanoyl, 18:1(9Z)/16:0)  (cytosol)

38844. MNXR162000_c
   1,2-Diacyl-sn-glycerol(16:0/16:1(9Z)) + Phosphatidylcholine(18:1(9Z)/16:1(9Z)) <-> 1-18:1(9Z)-2-lysophosphatidylcholine + Triacylglycerol (16:0/16:1(9Z)/16:1(9Z))  (cytosol)

38845. MNXR161776_c
   1,2-Diacyl-sn-glycerol(18:1(9Z)/20:5(5Z,8Z,11Z,14Z,17Z)) + Phosphatidylcholine(18:1(9Z)/22:6(4Z,7Z,10Z,13Z,16Z,19Z)) <-> 1-18:1(9Z)-2-lysophosphatidylcholine + Triacylglycerol (18:1(9Z)/20:5(5Z,8Z,11Z,14Z,17Z)/22:6(4Z,7Z,10Z,13Z,16Z,19Z))  (cytosol)

38846. MNXR161792_c
   1,2-Diacyl-sn-glycerol(18:1(9Z)/20:5(5Z,8Z,11Z,14Z,17Z)) + Phosphatidylcholine(18:1(9Z)/20:5(5Z,8Z,11Z,14Z,17Z)) <-> 1-18:1(9Z)-2-lysophosphatidylcholine + Triacylglycerol (18:1(9Z)/20:5(5Z,8Z,11Z,14Z,17Z)/20:5(5Z,8Z,11Z,14Z,17Z))  (cytosol)

38847. MNXR161824_c
   1-18:1(9Z)-2-lysophosphatidylcholine + Triacylglycerol (18:1(9Z)/16:1(9Z)/18:1(9Z)) <-> Phosphatidylcholine(18:1(9Z)/18:1(9Z)) + 1,2-Diacyl-sn-glycerol (1-(9Z)-octadecenoyl,2-(9Z)-hexadecenoyl, 18:1(9Z)/16:1(9Z))  (cytosol)

38848. MNXR161811_c
   1-18:2(9Z,12Z)-2-lysophosphatidylcholine + Triacylglycerol (18:1(9Z)/16:1(9Z)/16:1(9Z)) <-> Phosphatidylcholine(18:2(9Z,12Z)/16:1(9Z)) + 1,2-Diacyl-sn-glycerol (1-(9Z)-octadecenoyl,2-(9Z)-hexadecenoyl, 18:1(9Z)/16:1(9Z))  (cytosol)

38849. MNXR161299_c
   1,2-Diacyl-sn-glycerol(16:1(9Z)/20:5(5Z,8Z,11Z,14Z,17Z)) + Phosphatidylcholine(18:2(9Z,12Z)/16:1(9Z)) <-> 1-18:2(9Z,12Z)-2-lysophosphatidylcholine + Triacylglycerol (16:1(9Z)/20:5(5Z,8Z,11Z,14Z,17Z)/16:1(9Z))  (cytosol)

38850. MNXR159346_c
   1-18:2(9Z,12Z)-2-lysophosphatidylcholine + H2O <-> (9Z,12Z)-octadecadienoate + sn-glycerol 3-phosphocholine  (cytosol)

38851. MNXR101214_c
   (9Z,12Z)-octadecadienoate + Monoacylglycerol 2(homo sapiens C18:1) cytosol <-> Diacylglycerol (homo sapiens, C18:1, C18:2) + H2O  (cytosol)

38852. MNXR103084_c
   Diacylglycerol (homo sapiens, C18:1, C18:2) + phosphate <-> Phosphatidic acid (homo sapiens, C18:1, C18:2) + H2O  (cytosol)

38853. MNXR95593_c
   Phosphatidic acid (homo sapiens, C18:1, C18:2) + CoA <-> Alpha hs 18 1 + (9Z,12Z)-octadecadienoyl-CoA  (cytosol)

38854. MNXR95596_c
   (5Z,8Z,11Z,14Z)-eicosatetraenoyl-CoA + Alpha hs 18 1 <-> Pa hs 18 1 20 4 + CoA  (cytosol)

38855. MNXR103085_c
   Dag hs 18 1 20 4 + phosphate <-> Pa hs 18 1 20 4 + H2O  (cytosol)

38856. MNXR96575_c
   CTP + Pa hs 18 1 20 4 <-> diphosphate + Cdpdag hs 18 1 20 4  (cytosol)

38857. MNXR97125_c
   Dag hs 18 1 20 4 + ATP <-> Pa hs 18 1 20 4 + ADP  (cytosol)

38858. MNXR154285_c
   1,2-Diacyl-sn-glycerol(16:1(9Z)/14:0) + (9Z,12Z)-octadecadienoyl-CoA <-> Triacylglycerol (16:1(9Z)/14:0/18:2(9Z,12Z)) + CoA  (cytosol)

38859. MNXR161440_c
   1,2-Diacyl-sn-glycerol(16:1(9Z)/14:0) + Phosphatidylcholine(18:2(9Z,12Z)/18:2(9Z,12Z)) <-> 1-18:2(9Z,12Z)-2-lysophosphatidylcholine + Triacylglycerol (16:1(9Z)/14:0/18:2(9Z,12Z))  (cytosol)

38860. MNXR160890_c
   1-18:2(9Z,12Z)-2-lysophosphatidylcholine + (9Z,12Z)-octadecadienoate <-> Phosphatidylcholine(18:2(9Z,12Z)/18:2(9Z,12Z)) + H2O  (cytosol)

38861. MNXR161152_c
   1,2-Diacyl-sn-glycerol(20:5(5Z,8Z,11Z,14Z,17Z)/20:5(5Z,8Z,11Z,14Z,17Z)) + Phosphatidylcholine(18:2(9Z,12Z)/18:2(9Z,12Z)) <-> 1-18:2(9Z,12Z)-2-lysophosphatidylcholine + Triacylglycerol (20:5(5Z,8Z,11Z,14Z,17Z)/20:5(5Z,8Z,11Z,14Z,17Z)/18:2(9Z,12Z))  (cytosol)

38862. MNXR161088_c
   1,2-Diacyl-sn-glycerol(20:5(5Z,8Z,11Z,14Z,17Z)/20:5(5Z,8Z,11Z,14Z,17Z)) + Phosphatidylcholine(18:2(9Z,12Z)/20:4(5Z,8Z,11Z,14Z)) <-> 1-18:2(9Z,12Z)-2-lysophosphatidylcholine + Triacylglycerol (20:5(5Z,8Z,11Z,14Z,17Z)/20:5(5Z,8Z,11Z,14Z,17Z)/20:4(5Z,8Z,11Z,14Z))  (cytosol)

38863. MNXR161107_c
   1,2-Diacyl-sn-glycerol(20:5(5Z,8Z,11Z,14Z,17Z)/20:5(5Z,8Z,11Z,14Z,17Z)) + Phosphatidylcholine(18:2(9Z,12Z)/22:6(4Z,7Z,10Z,13Z,16Z,19Z)) <-> 1-18:2(9Z,12Z)-2-lysophosphatidylcholine + Triacylglycerol (20:5(5Z,8Z,11Z,14Z,17Z)/20:5(5Z,8Z,11Z,14Z,17Z)/22:6(4Z,7Z,10Z,13Z,16Z,19Z))  (cytosol)

38864. MNXR161184_c
   1,2-Diacyl-sn-glycerol(16:1(9Z)/20:4(5Z,8Z,11Z,14Z)) + Phosphatidylcholine(18:2(9Z,12Z)/20:4(5Z,8Z,11Z,14Z)) <-> 1-18:2(9Z,12Z)-2-lysophosphatidylcholine + Triacylglycerol (16:1(9Z)/20:4(5Z,8Z,11Z,14Z)/20:4(5Z,8Z,11Z,14Z))  (cytosol)

38865. MNXR161219_c
   1,2-Diacyl-sn-glycerol(16:1(9Z)/20:4(5Z,8Z,11Z,14Z)) + Phosphatidylcholine(18:2(9Z,12Z)/16:0) <-> 1-18:2(9Z,12Z)-2-lysophosphatidylcholine + Triacylglycerol (16:1(9Z)/20:4(5Z,8Z,11Z,14Z)/16:0)  (cytosol)

38866. MNXR161232_c
   1,2-Diacyl-sn-glycerol(16:1(9Z)/20:5(5Z,8Z,11Z,14Z,17Z)) + Phosphatidylcholine(18:2(9Z,12Z)/20:4(5Z,8Z,11Z,14Z)) <-> 1-18:2(9Z,12Z)-2-lysophosphatidylcholine + Triacylglycerol (16:1(9Z)/20:5(5Z,8Z,11Z,14Z,17Z)/20:4(5Z,8Z,11Z,14Z))  (cytosol)

38867. MNXR161251_c
   1,2-Diacyl-sn-glycerol(16:1(9Z)/20:5(5Z,8Z,11Z,14Z,17Z)) + Phosphatidylcholine(18:2(9Z,12Z)/22:6(4Z,7Z,10Z,13Z,16Z,19Z)) <-> 1-18:2(9Z,12Z)-2-lysophosphatidylcholine + Triacylglycerol (16:1(9Z)/20:5(5Z,8Z,11Z,14Z,17Z)/22:6(4Z,7Z,10Z,13Z,16Z,19Z))  (cytosol)

38868. MNXR161267_c
   1,2-Diacyl-sn-glycerol(16:1(9Z)/20:5(5Z,8Z,11Z,14Z,17Z)) + Phosphatidylcholine(18:2(9Z,12Z)/20:5(5Z,8Z,11Z,14Z,17Z)) <-> 1-18:2(9Z,12Z)-2-lysophosphatidylcholine + Triacylglycerol (16:1(9Z)/20:5(5Z,8Z,11Z,14Z,17Z)/20:5(5Z,8Z,11Z,14Z,17Z))  (cytosol)

38869. MNXR161280_c
   1,2-Diacyl-sn-glycerol(16:1(9Z)/20:5(5Z,8Z,11Z,14Z,17Z)) + Phosphatidylcholine(18:2(9Z,12Z)/18:3(6Z,9Z,12Z)) <-> 1-18:2(9Z,12Z)-2-lysophosphatidylcholine + Triacylglycerol (16:1(9Z)/20:5(5Z,8Z,11Z,14Z,17Z)/18:3(6Z,9Z,12Z))  (cytosol)

38870. MNXR161312_c
   1,2-Diacyl-sn-glycerol(16:1(9Z)/20:5(5Z,8Z,11Z,14Z,17Z)) + Phosphatidylcholine(18:2(9Z,12Z)/18:2(9Z,12Z)) <-> 1-18:2(9Z,12Z)-2-lysophosphatidylcholine + Triacylglycerol (16:1(9Z)/20:5(5Z,8Z,11Z,14Z,17Z)/18:2(9Z,12Z))  (cytosol)

38871. MNXR161347_c
   1,2-Diacyl-sn-glycerol(16:1(9Z)/20:5(5Z,8Z,11Z,14Z,17Z)) + Phosphatidylcholine(18:2(9Z,12Z)/16:0) <-> 1-18:2(9Z,12Z)-2-lysophosphatidylcholine + Triacylglycerol (16:1(9Z)/20:5(5Z,8Z,11Z,14Z,17Z)/16:0)  (cytosol)

38872. MNXR161360_c
   1-18:2(9Z,12Z)-2-lysophosphatidylcholine + Triacylglycerol (16:1(9Z)/16:1(9Z)/18:3(6Z,9Z,12Z)) <-> Phosphatidylcholine(18:2(9Z,12Z)/18:3(6Z,9Z,12Z)) + 1,2-Diacyl-sn-glycerol (dihexadec-9-enoyl, n-C16:1)  (cytosol)

38873. MNXR161408_c
   1,2-Diacyl-sn-glycerol(16:1(9Z)/14:0) + Phosphatidylcholine(18:2(9Z,12Z)/18:3(6Z,9Z,12Z)) <-> 1-18:2(9Z,12Z)-2-lysophosphatidylcholine + Triacylglycerol (16:1(9Z)/14:0/18:3(6Z,9Z,12Z))  (cytosol)

38874. MNXR161379_c
   1-18:2(9Z,12Z)-2-lysophosphatidylcholine + Triacylglycerol (16:1(9Z)/16:1(9Z)/16:1(9Z)) <-> Phosphatidylcholine(18:2(9Z,12Z)/16:1(9Z)) + 1,2-Diacyl-sn-glycerol (dihexadec-9-enoyl, n-C16:1)  (cytosol)

38875. MNXR161427_c
   1,2-Diacyl-sn-glycerol(16:1(9Z)/14:0) + Phosphatidylcholine(18:2(9Z,12Z)/16:1(9Z)) <-> 1-18:2(9Z,12Z)-2-lysophosphatidylcholine + Triacylglycerol (16:1(9Z)/14:0/16:1(9Z))  (cytosol)

38876. MNXR161392_c
   1-18:2(9Z,12Z)-2-lysophosphatidylcholine + Triacylglycerol (16:1(9Z)/16:1(9Z)/18:2(9Z,12Z)) <-> Phosphatidylcholine(18:2(9Z,12Z)/18:2(9Z,12Z)) + 1,2-Diacyl-sn-glycerol (dihexadec-9-enoyl, n-C16:1)  (cytosol)

38877. MNXR161488_c
   1,2-Diacyl-sn-glycerol(16:1(9Z)/16:0) + Phosphatidylcholine(18:2(9Z,12Z)/18:2(9Z,12Z)) <-> 1-18:2(9Z,12Z)-2-lysophosphatidylcholine + Triacylglycerol (16:1(9Z)/16:0/18:2(9Z,12Z))  (cytosol)

38878. MNXR161459_c
   1,2-Diacyl-sn-glycerol(16:1(9Z)/14:0) + Phosphatidylcholine(18:2(9Z,12Z)/16:0) <-> 1-18:2(9Z,12Z)-2-lysophosphatidylcholine + Triacylglycerol (16:1(9Z)/14:0/16:0)  (cytosol)

38879. MNXR161475_c
   1,2-Diacyl-sn-glycerol(16:1(9Z)/16:0) + Phosphatidylcholine(18:2(9Z,12Z)/20:5(5Z,8Z,11Z,14Z,17Z)) <-> 1-18:2(9Z,12Z)-2-lysophosphatidylcholine + Triacylglycerol (16:1(9Z)/16:0/20:5(5Z,8Z,11Z,14Z,17Z))  (cytosol)

38880. MNXR161507_c
   1,2-Diacyl-sn-glycerol(16:1(9Z)/16:0) + Phosphatidylcholine(18:2(9Z,12Z)/16:0) <-> 1-18:2(9Z,12Z)-2-lysophosphatidylcholine + Triacylglycerol (16:1(9Z)/16:0/16:0)  (cytosol)

38881. MNXR161520_c
   1,2-Diacyl-sn-glycerol(18:2(9Z,12Z)/20:5(5Z,8Z,11Z,14Z,17Z)) + Phosphatidylcholine(18:2(9Z,12Z)/20:4(5Z,8Z,11Z,14Z)) <-> 1-18:2(9Z,12Z)-2-lysophosphatidylcholine + Triacylglycerol (18:2(9Z,12Z)/20:5(5Z,8Z,11Z,14Z,17Z)/20:4(5Z,8Z,11Z,14Z))  (cytosol)

38882. MNXR161536_c
   1,2-Diacyl-sn-glycerol(18:2(9Z,12Z)/20:5(5Z,8Z,11Z,14Z,17Z)) + Phosphatidylcholine(18:2(9Z,12Z)/18:3(6Z,9Z,12Z)) <-> 1-18:2(9Z,12Z)-2-lysophosphatidylcholine + Triacylglycerol (18:2(9Z,12Z)/20:5(5Z,8Z,11Z,14Z,17Z)/18:3(6Z,9Z,12Z))  (cytosol)

38883. MNXR161552_c
   1,2-Diacyl-sn-glycerol(18:2(9Z,12Z)/20:5(5Z,8Z,11Z,14Z,17Z)) + Phosphatidylcholine(18:2(9Z,12Z)/18:2(9Z,12Z)) <-> 1-18:2(9Z,12Z)-2-lysophosphatidylcholine + Triacylglycerol (18:2(9Z,12Z)/20:5(5Z,8Z,11Z,14Z,17Z)/18:2(9Z,12Z))  (cytosol)

38884. MNXR161571_c
   1,2-Diacyl-sn-glycerol(18:2(9Z,12Z)/16:0) + Phosphatidylcholine(18:2(9Z,12Z)/16:1(9Z)) <-> 1-18:2(9Z,12Z)-2-lysophosphatidylcholine + Triacylglycerol (18:2(9Z,12Z)/16:0/16:1(9Z))  (cytosol)

38885. MNXR161587_c
   1,2-Diacyl-sn-glycerol(14:0/20:4(5Z,8Z,11Z,14Z)) + Phosphatidylcholine(18:2(9Z,12Z)/16:1(9Z)) <-> 1-18:2(9Z,12Z)-2-lysophosphatidylcholine + Triacylglycerol (14:0/20:4(5Z,8Z,11Z,14Z)/16:1(9Z))  (cytosol)

38886. MNXR161600_c
   1,2-Diacyl-sn-glycerol(14:0/20:5(5Z,8Z,11Z,14Z,17Z)) + Phosphatidylcholine(18:2(9Z,12Z)/20:4(5Z,8Z,11Z,14Z)) <-> 1-18:2(9Z,12Z)-2-lysophosphatidylcholine + Triacylglycerol (14:0/20:5(5Z,8Z,11Z,14Z,17Z)/20:4(5Z,8Z,11Z,14Z))  (cytosol)

38887. MNXR161619_c
   1,2-Diacyl-sn-glycerol(14:0/20:5(5Z,8Z,11Z,14Z,17Z)) + Phosphatidylcholine(18:2(9Z,12Z)/22:6(4Z,7Z,10Z,13Z,16Z,19Z)) <-> 1-18:2(9Z,12Z)-2-lysophosphatidylcholine + Triacylglycerol (14:0/20:5(5Z,8Z,11Z,14Z,17Z)/22:6(4Z,7Z,10Z,13Z,16Z,19Z))  (cytosol)

38888. MNXR161635_c
   1,2-Diacyl-sn-glycerol(14:0/20:5(5Z,8Z,11Z,14Z,17Z)) + Phosphatidylcholine(18:2(9Z,12Z)/20:5(5Z,8Z,11Z,14Z,17Z)) <-> 1-18:2(9Z,12Z)-2-lysophosphatidylcholine + Triacylglycerol (14:0/20:5(5Z,8Z,11Z,14Z,17Z)/20:5(5Z,8Z,11Z,14Z,17Z))  (cytosol)

38889. MNXR161648_c
   1,2-Diacyl-sn-glycerol(14:0/20:5(5Z,8Z,11Z,14Z,17Z)) + Phosphatidylcholine(18:2(9Z,12Z)/18:3(6Z,9Z,12Z)) <-> 1-18:2(9Z,12Z)-2-lysophosphatidylcholine + Triacylglycerol (14:0/20:5(5Z,8Z,11Z,14Z,17Z)/18:3(6Z,9Z,12Z))  (cytosol)

38890. MNXR161667_c
   1,2-Diacyl-sn-glycerol(14:0/20:5(5Z,8Z,11Z,14Z,17Z)) + Phosphatidylcholine(18:2(9Z,12Z)/16:1(9Z)) <-> 1-18:2(9Z,12Z)-2-lysophosphatidylcholine + Triacylglycerol (14:0/20:5(5Z,8Z,11Z,14Z,17Z)/16:1(9Z))  (cytosol)

38891. MNXR161680_c
   1,2-Diacyl-sn-glycerol(14:0/20:5(5Z,8Z,11Z,14Z,17Z)) + Phosphatidylcholine(18:2(9Z,12Z)/18:2(9Z,12Z)) <-> 1-18:2(9Z,12Z)-2-lysophosphatidylcholine + Triacylglycerol (14:0/20:5(5Z,8Z,11Z,14Z,17Z)/18:2(9Z,12Z))  (cytosol)

38892. MNXR161715_c
   1,2-Diacyl-sn-glycerol(14:0/20:5(5Z,8Z,11Z,14Z,17Z)) + Phosphatidylcholine(18:2(9Z,12Z)/16:0) <-> 1-18:2(9Z,12Z)-2-lysophosphatidylcholine + Triacylglycerol (14:0/20:5(5Z,8Z,11Z,14Z,17Z)/16:0)  (cytosol)

38893. MNXR161731_c
   1,2-Diacyl-sn-glycerol(14:0/16:1(9Z)) + Phosphatidylcholine(18:2(9Z,12Z)/16:1(9Z)) <-> 1-18:2(9Z,12Z)-2-lysophosphatidylcholine + Triacylglycerol (14:0/16:1(9Z)/16:1(9Z))  (cytosol)

38894. MNXR161747_c
   1,2-Diacyl-sn-glycerol(14:0/16:1(9Z)) + Phosphatidylcholine(18:2(9Z,12Z)/16:0) <-> 1-18:2(9Z,12Z)-2-lysophosphatidylcholine + Triacylglycerol (14:0/16:1(9Z)/16:0)  (cytosol)

38895. MNXR161763_c
   1-18:2(9Z,12Z)-2-lysophosphatidylcholine + Triacylglycerol (14:0/14:0/16:1(9Z)) <-> Phosphatidylcholine(18:2(9Z,12Z)/16:1(9Z)) + 1,2 ditetradecanoylglycerol  (cytosol)

38896. MNXR161843_c
   1-18:2(9Z,12Z)-2-lysophosphatidylcholine + Triacylglycerol (18:1(9Z)/16:0/16:1(9Z)) <-> Phosphatidylcholine(18:2(9Z,12Z)/16:1(9Z)) + 1,2-Diacyl-sn-glycerol (1-(9Z)-octadecenoyl,2-hexadecanoyl, 18:1(9Z)/16:0)  (cytosol)

38897. MNXR162003_c
   1,2-Diacyl-sn-glycerol(16:0/16:1(9Z)) + Phosphatidylcholine(18:2(9Z,12Z)/16:1(9Z)) <-> 1-18:2(9Z,12Z)-2-lysophosphatidylcholine + Triacylglycerol (16:0/16:1(9Z)/16:1(9Z))  (cytosol)

38898. MNXR161779_c
   1,2-Diacyl-sn-glycerol(18:1(9Z)/20:5(5Z,8Z,11Z,14Z,17Z)) + Phosphatidylcholine(18:2(9Z,12Z)/22:6(4Z,7Z,10Z,13Z,16Z,19Z)) <-> 1-18:2(9Z,12Z)-2-lysophosphatidylcholine + Triacylglycerol (18:1(9Z)/20:5(5Z,8Z,11Z,14Z,17Z)/22:6(4Z,7Z,10Z,13Z,16Z,19Z))  (cytosol)

38899. MNXR161795_c
   1,2-Diacyl-sn-glycerol(18:1(9Z)/20:5(5Z,8Z,11Z,14Z,17Z)) + Phosphatidylcholine(18:2(9Z,12Z)/20:5(5Z,8Z,11Z,14Z,17Z)) <-> 1-18:2(9Z,12Z)-2-lysophosphatidylcholine + Triacylglycerol (18:1(9Z)/20:5(5Z,8Z,11Z,14Z,17Z)/20:5(5Z,8Z,11Z,14Z,17Z))  (cytosol)

38900. MNXR161827_c
   1-18:2(9Z,12Z)-2-lysophosphatidylcholine + Triacylglycerol (18:1(9Z)/16:1(9Z)/18:1(9Z)) <-> Phosphatidylcholine(18:2(9Z,12Z)/18:1(9Z)) + 1,2-Diacyl-sn-glycerol (1-(9Z)-octadecenoyl,2-(9Z)-hexadecenoyl, 18:1(9Z)/16:1(9Z))  (cytosol)

38901. MNXR162133_c
   1-9,12-octadecadienoyl-2-9-octadecenoyl-sn-glycerol-3-phosphate + choline <-> Phosphatidylcholine(18:2(9Z,12Z)/18:1(9Z)) + H2O  (cytosol)

38902. MNXR161812_c
   Phosphatidylethanolamine(16:0/16:1(9Z)) + 1,2-Diacyl-sn-glycerol (1-(9Z)-octadecenoyl,2-(9Z)-hexadecenoyl, 18:1(9Z)/16:1(9Z)) <-> Triacylglycerol (18:1(9Z)/16:1(9Z)/16:1(9Z)) + 1-hexadecanoyl-sn-glycero-3-phosphoethanolamine  (cytosol)

38903. MNXR161813_c
   Triacylglycerol (18:1(9Z)/16:1(9Z)/16:1(9Z)) + a 1-acyl-sn-glycero-3-phosphoethanolamine (n-C16:1) <-> 1,2-Diacyl-sn-glycerol (1-(9Z)-octadecenoyl,2-(9Z)-hexadecenoyl, 18:1(9Z)/16:1(9Z)) + Phosphatidylethanolamine (dihexadec-9enoyl, n-C16:1)  (cytosol)

38904. MNXR161814_c
   Phosphatidylethanolamine(18:0/16:1(9Z)) + 1,2-Diacyl-sn-glycerol (1-(9Z)-octadecenoyl,2-(9Z)-hexadecenoyl, 18:1(9Z)/16:1(9Z)) <-> Triacylglycerol (18:1(9Z)/16:1(9Z)/16:1(9Z)) + 1-octadecanoyl-sn-glycero-3-phosphoethanolamine  (cytosol)

38905. MNXR161815_c
   Phosphatidylethanolamine(18:1(9Z)/16:1(9Z)) + 1,2-Diacyl-sn-glycerol (1-(9Z)-octadecenoyl,2-(9Z)-hexadecenoyl, 18:1(9Z)/16:1(9Z)) <-> Triacylglycerol (18:1(9Z)/16:1(9Z)/16:1(9Z)) + 1-Oleoylglycerophosphoethanolamine (Delta 9)  (cytosol)

38906. MNXR161816_c
   1-20:5(5Z,8Z,11Z,14Z,17Z)-2-lysophosphatidylethanolamine + Triacylglycerol (18:1(9Z)/16:1(9Z)/16:1(9Z)) <-> Phosphatidylethanolamine(20:5(5Z,8Z,11Z,14Z,17Z)/16:1(9Z)) + 1,2-Diacyl-sn-glycerol (1-(9Z)-octadecenoyl,2-(9Z)-hexadecenoyl, 18:1(9Z)/16:1(9Z))  (cytosol)

38907. MNXR161304_c
   1,2-Diacyl-sn-glycerol(16:1(9Z)/20:5(5Z,8Z,11Z,14Z,17Z)) + Phosphatidylethanolamine(20:5(5Z,8Z,11Z,14Z,17Z)/16:1(9Z)) <-> 1-20:5(5Z,8Z,11Z,14Z,17Z)-2-lysophosphatidylethanolamine + Triacylglycerol (16:1(9Z)/20:5(5Z,8Z,11Z,14Z,17Z)/16:1(9Z))  (cytosol)

38908. MNXR161097_c
   1,2-Diacyl-sn-glycerol(20:5(5Z,8Z,11Z,14Z,17Z)/20:5(5Z,8Z,11Z,14Z,17Z)) + Phosphatidylethanolamine(20:5(5Z,8Z,11Z,14Z,17Z)/20:4(5Z,8Z,11Z,14Z)) <-> 1-20:5(5Z,8Z,11Z,14Z,17Z)-2-lysophosphatidylethanolamine + Triacylglycerol (20:5(5Z,8Z,11Z,14Z,17Z)/20:5(5Z,8Z,11Z,14Z,17Z)/20:4(5Z,8Z,11Z,14Z))  (cytosol)

38909. MNXR161112_c
   1,2-Diacyl-sn-glycerol(20:5(5Z,8Z,11Z,14Z,17Z)/20:5(5Z,8Z,11Z,14Z,17Z)) + Phosphatidylethanolamine(20:5(5Z,8Z,11Z,14Z,17Z)/22:6(4Z,7Z,10Z,13Z,16Z,19Z)) <-> 1-20:5(5Z,8Z,11Z,14Z,17Z)-2-lysophosphatidylethanolamine + Triacylglycerol (20:5(5Z,8Z,11Z,14Z,17Z)/20:5(5Z,8Z,11Z,14Z,17Z)/22:6(4Z,7Z,10Z,13Z,16Z,19Z))  (cytosol)

38910. MNXR161193_c
   1,2-Diacyl-sn-glycerol(16:1(9Z)/20:4(5Z,8Z,11Z,14Z)) + Phosphatidylethanolamine(20:5(5Z,8Z,11Z,14Z,17Z)/20:4(5Z,8Z,11Z,14Z)) <-> 1-20:5(5Z,8Z,11Z,14Z,17Z)-2-lysophosphatidylethanolamine + Triacylglycerol (16:1(9Z)/20:4(5Z,8Z,11Z,14Z)/20:4(5Z,8Z,11Z,14Z))  (cytosol)

38911. MNXR161224_c
   1,2-Diacyl-sn-glycerol(16:1(9Z)/20:4(5Z,8Z,11Z,14Z)) + Phosphatidylethanolamine(20:5(5Z,8Z,11Z,14Z,17Z)/16:0) <-> 1-20:5(5Z,8Z,11Z,14Z,17Z)-2-lysophosphatidylethanolamine + Triacylglycerol (16:1(9Z)/20:4(5Z,8Z,11Z,14Z)/16:0)  (cytosol)

38912. MNXR161241_c
   1,2-Diacyl-sn-glycerol(16:1(9Z)/20:5(5Z,8Z,11Z,14Z,17Z)) + Phosphatidylethanolamine(20:5(5Z,8Z,11Z,14Z,17Z)/20:4(5Z,8Z,11Z,14Z)) <-> 1-20:5(5Z,8Z,11Z,14Z,17Z)-2-lysophosphatidylethanolamine + Triacylglycerol (16:1(9Z)/20:5(5Z,8Z,11Z,14Z,17Z)/20:4(5Z,8Z,11Z,14Z))  (cytosol)

38913. MNXR161256_c
   1,2-Diacyl-sn-glycerol(16:1(9Z)/20:5(5Z,8Z,11Z,14Z,17Z)) + Phosphatidylethanolamine(20:5(5Z,8Z,11Z,14Z,17Z)/22:6(4Z,7Z,10Z,13Z,16Z,19Z)) <-> 1-20:5(5Z,8Z,11Z,14Z,17Z)-2-lysophosphatidylethanolamine + Triacylglycerol (16:1(9Z)/20:5(5Z,8Z,11Z,14Z,17Z)/22:6(4Z,7Z,10Z,13Z,16Z,19Z))  (cytosol)

38914. MNXR161272_c
   1,2-Diacyl-sn-glycerol(16:1(9Z)/20:5(5Z,8Z,11Z,14Z,17Z)) + Phosphatidylethanolamine(20:5(5Z,8Z,11Z,14Z,17Z)/20:5(5Z,8Z,11Z,14Z,17Z)) <-> 1-20:5(5Z,8Z,11Z,14Z,17Z)-2-lysophosphatidylethanolamine + Triacylglycerol (16:1(9Z)/20:5(5Z,8Z,11Z,14Z,17Z)/20:5(5Z,8Z,11Z,14Z,17Z))  (cytosol)

38915. MNXR161289_c
   1,2-Diacyl-sn-glycerol(16:1(9Z)/20:5(5Z,8Z,11Z,14Z,17Z)) + Phosphatidylethanolamine(20:5(5Z,8Z,11Z,14Z,17Z)/18:3(6Z,9Z,12Z)) <-> 1-20:5(5Z,8Z,11Z,14Z,17Z)-2-lysophosphatidylethanolamine + Triacylglycerol (16:1(9Z)/20:5(5Z,8Z,11Z,14Z,17Z)/18:3(6Z,9Z,12Z))  (cytosol)

38916. MNXR161321_c
   1,2-Diacyl-sn-glycerol(16:1(9Z)/20:5(5Z,8Z,11Z,14Z,17Z)) + Phosphatidylethanolamine(20:5(5Z,8Z,11Z,14Z,17Z)/18:2(9Z,12Z)) <-> 1-20:5(5Z,8Z,11Z,14Z,17Z)-2-lysophosphatidylethanolamine + Triacylglycerol (16:1(9Z)/20:5(5Z,8Z,11Z,14Z,17Z)/18:2(9Z,12Z))  (cytosol)

38917. MNXR161352_c
   1,2-Diacyl-sn-glycerol(16:1(9Z)/20:5(5Z,8Z,11Z,14Z,17Z)) + Phosphatidylethanolamine(20:5(5Z,8Z,11Z,14Z,17Z)/16:0) <-> 1-20:5(5Z,8Z,11Z,14Z,17Z)-2-lysophosphatidylethanolamine + Triacylglycerol (16:1(9Z)/20:5(5Z,8Z,11Z,14Z,17Z)/16:0)  (cytosol)

38918. MNXR161369_c
   1-20:5(5Z,8Z,11Z,14Z,17Z)-2-lysophosphatidylethanolamine + Triacylglycerol (16:1(9Z)/16:1(9Z)/18:3(6Z,9Z,12Z)) <-> Phosphatidylethanolamine(20:5(5Z,8Z,11Z,14Z,17Z)/18:3(6Z,9Z,12Z)) + 1,2-Diacyl-sn-glycerol (dihexadec-9-enoyl, n-C16:1)  (cytosol)

38919. MNXR161417_c
   1,2-Diacyl-sn-glycerol(16:1(9Z)/14:0) + Phosphatidylethanolamine(20:5(5Z,8Z,11Z,14Z,17Z)/18:3(6Z,9Z,12Z)) <-> 1-20:5(5Z,8Z,11Z,14Z,17Z)-2-lysophosphatidylethanolamine + Triacylglycerol (16:1(9Z)/14:0/18:3(6Z,9Z,12Z))  (cytosol)

38920. MNXR161384_c
   1-20:5(5Z,8Z,11Z,14Z,17Z)-2-lysophosphatidylethanolamine + Triacylglycerol (16:1(9Z)/16:1(9Z)/16:1(9Z)) <-> Phosphatidylethanolamine(20:5(5Z,8Z,11Z,14Z,17Z)/16:1(9Z)) + 1,2-Diacyl-sn-glycerol (dihexadec-9-enoyl, n-C16:1)  (cytosol)

38921. MNXR161432_c
   1,2-Diacyl-sn-glycerol(16:1(9Z)/14:0) + Phosphatidylethanolamine(20:5(5Z,8Z,11Z,14Z,17Z)/16:1(9Z)) <-> 1-20:5(5Z,8Z,11Z,14Z,17Z)-2-lysophosphatidylethanolamine + Triacylglycerol (16:1(9Z)/14:0/16:1(9Z))  (cytosol)

38922. MNXR161401_c
   1-20:5(5Z,8Z,11Z,14Z,17Z)-2-lysophosphatidylethanolamine + Triacylglycerol (16:1(9Z)/16:1(9Z)/18:2(9Z,12Z)) <-> Phosphatidylethanolamine(20:5(5Z,8Z,11Z,14Z,17Z)/18:2(9Z,12Z)) + 1,2-Diacyl-sn-glycerol (dihexadec-9-enoyl, n-C16:1)  (cytosol)

38923. MNXR161449_c
   1,2-Diacyl-sn-glycerol(16:1(9Z)/14:0) + Phosphatidylethanolamine(20:5(5Z,8Z,11Z,14Z,17Z)/18:2(9Z,12Z)) <-> 1-20:5(5Z,8Z,11Z,14Z,17Z)-2-lysophosphatidylethanolamine + Triacylglycerol (16:1(9Z)/14:0/18:2(9Z,12Z))  (cytosol)

38924. MNXR161464_c
   1,2-Diacyl-sn-glycerol(16:1(9Z)/14:0) + Phosphatidylethanolamine(20:5(5Z,8Z,11Z,14Z,17Z)/16:0) <-> 1-20:5(5Z,8Z,11Z,14Z,17Z)-2-lysophosphatidylethanolamine + Triacylglycerol (16:1(9Z)/14:0/16:0)  (cytosol)

38925. MNXR161480_c
   1,2-Diacyl-sn-glycerol(16:1(9Z)/16:0) + Phosphatidylethanolamine(20:5(5Z,8Z,11Z,14Z,17Z)/20:5(5Z,8Z,11Z,14Z,17Z)) <-> 1-20:5(5Z,8Z,11Z,14Z,17Z)-2-lysophosphatidylethanolamine + Triacylglycerol (16:1(9Z)/16:0/20:5(5Z,8Z,11Z,14Z,17Z))  (cytosol)

38926. MNXR161497_c
   1,2-Diacyl-sn-glycerol(16:1(9Z)/16:0) + Phosphatidylethanolamine(20:5(5Z,8Z,11Z,14Z,17Z)/18:2(9Z,12Z)) <-> 1-20:5(5Z,8Z,11Z,14Z,17Z)-2-lysophosphatidylethanolamine + Triacylglycerol (16:1(9Z)/16:0/18:2(9Z,12Z))  (cytosol)

38927. MNXR161512_c
   1,2-Diacyl-sn-glycerol(16:1(9Z)/16:0) + Phosphatidylethanolamine(20:5(5Z,8Z,11Z,14Z,17Z)/16:0) <-> 1-20:5(5Z,8Z,11Z,14Z,17Z)-2-lysophosphatidylethanolamine + Triacylglycerol (16:1(9Z)/16:0/16:0)  (cytosol)

38928. MNXR161529_c
   1,2-Diacyl-sn-glycerol(18:2(9Z,12Z)/20:5(5Z,8Z,11Z,14Z,17Z)) + Phosphatidylethanolamine(20:5(5Z,8Z,11Z,14Z,17Z)/20:4(5Z,8Z,11Z,14Z)) <-> 1-20:5(5Z,8Z,11Z,14Z,17Z)-2-lysophosphatidylethanolamine + Triacylglycerol (18:2(9Z,12Z)/20:5(5Z,8Z,11Z,14Z,17Z)/20:4(5Z,8Z,11Z,14Z))  (cytosol)

38929. MNXR161545_c
   1,2-Diacyl-sn-glycerol(18:2(9Z,12Z)/20:5(5Z,8Z,11Z,14Z,17Z)) + Phosphatidylethanolamine(20:5(5Z,8Z,11Z,14Z,17Z)/18:3(6Z,9Z,12Z)) <-> 1-20:5(5Z,8Z,11Z,14Z,17Z)-2-lysophosphatidylethanolamine + Triacylglycerol (18:2(9Z,12Z)/20:5(5Z,8Z,11Z,14Z,17Z)/18:3(6Z,9Z,12Z))  (cytosol)

38930. MNXR161561_c
   1,2-Diacyl-sn-glycerol(18:2(9Z,12Z)/20:5(5Z,8Z,11Z,14Z,17Z)) + Phosphatidylethanolamine(20:5(5Z,8Z,11Z,14Z,17Z)/18:2(9Z,12Z)) <-> 1-20:5(5Z,8Z,11Z,14Z,17Z)-2-lysophosphatidylethanolamine + Triacylglycerol (18:2(9Z,12Z)/20:5(5Z,8Z,11Z,14Z,17Z)/18:2(9Z,12Z))  (cytosol)

38931. MNXR161576_c
   1,2-Diacyl-sn-glycerol(18:2(9Z,12Z)/16:0) + Phosphatidylethanolamine(20:5(5Z,8Z,11Z,14Z,17Z)/16:1(9Z)) <-> 1-20:5(5Z,8Z,11Z,14Z,17Z)-2-lysophosphatidylethanolamine + Triacylglycerol (18:2(9Z,12Z)/16:0/16:1(9Z))  (cytosol)

38932. MNXR161592_c
   1,2-Diacyl-sn-glycerol(14:0/20:4(5Z,8Z,11Z,14Z)) + Phosphatidylethanolamine(20:5(5Z,8Z,11Z,14Z,17Z)/16:1(9Z)) <-> 1-20:5(5Z,8Z,11Z,14Z,17Z)-2-lysophosphatidylethanolamine + Triacylglycerol (14:0/20:4(5Z,8Z,11Z,14Z)/16:1(9Z))  (cytosol)

38933. MNXR161609_c
   1,2-Diacyl-sn-glycerol(14:0/20:5(5Z,8Z,11Z,14Z,17Z)) + Phosphatidylethanolamine(20:5(5Z,8Z,11Z,14Z,17Z)/20:4(5Z,8Z,11Z,14Z)) <-> 1-20:5(5Z,8Z,11Z,14Z,17Z)-2-lysophosphatidylethanolamine + Triacylglycerol (14:0/20:5(5Z,8Z,11Z,14Z,17Z)/20:4(5Z,8Z,11Z,14Z))  (cytosol)

38934. MNXR161624_c
   1,2-Diacyl-sn-glycerol(14:0/20:5(5Z,8Z,11Z,14Z,17Z)) + Phosphatidylethanolamine(20:5(5Z,8Z,11Z,14Z,17Z)/22:6(4Z,7Z,10Z,13Z,16Z,19Z)) <-> 1-20:5(5Z,8Z,11Z,14Z,17Z)-2-lysophosphatidylethanolamine + Triacylglycerol (14:0/20:5(5Z,8Z,11Z,14Z,17Z)/22:6(4Z,7Z,10Z,13Z,16Z,19Z))  (cytosol)

38935. MNXR161640_c
   1,2-Diacyl-sn-glycerol(14:0/20:5(5Z,8Z,11Z,14Z,17Z)) + Phosphatidylethanolamine(20:5(5Z,8Z,11Z,14Z,17Z)/20:5(5Z,8Z,11Z,14Z,17Z)) <-> 1-20:5(5Z,8Z,11Z,14Z,17Z)-2-lysophosphatidylethanolamine + Triacylglycerol (14:0/20:5(5Z,8Z,11Z,14Z,17Z)/20:5(5Z,8Z,11Z,14Z,17Z))  (cytosol)

38936. MNXR161657_c
   1,2-Diacyl-sn-glycerol(14:0/20:5(5Z,8Z,11Z,14Z,17Z)) + Phosphatidylethanolamine(20:5(5Z,8Z,11Z,14Z,17Z)/18:3(6Z,9Z,12Z)) <-> 1-20:5(5Z,8Z,11Z,14Z,17Z)-2-lysophosphatidylethanolamine + Triacylglycerol (14:0/20:5(5Z,8Z,11Z,14Z,17Z)/18:3(6Z,9Z,12Z))  (cytosol)

38937. MNXR161672_c
   1,2-Diacyl-sn-glycerol(14:0/20:5(5Z,8Z,11Z,14Z,17Z)) + Phosphatidylethanolamine(20:5(5Z,8Z,11Z,14Z,17Z)/16:1(9Z)) <-> 1-20:5(5Z,8Z,11Z,14Z,17Z)-2-lysophosphatidylethanolamine + Triacylglycerol (14:0/20:5(5Z,8Z,11Z,14Z,17Z)/16:1(9Z))  (cytosol)

38938. MNXR161689_c
   1,2-Diacyl-sn-glycerol(14:0/20:5(5Z,8Z,11Z,14Z,17Z)) + Phosphatidylethanolamine(20:5(5Z,8Z,11Z,14Z,17Z)/18:2(9Z,12Z)) <-> 1-20:5(5Z,8Z,11Z,14Z,17Z)-2-lysophosphatidylethanolamine + Triacylglycerol (14:0/20:5(5Z,8Z,11Z,14Z,17Z)/18:2(9Z,12Z))  (cytosol)

38939. MNXR161720_c
   1,2-Diacyl-sn-glycerol(14:0/20:5(5Z,8Z,11Z,14Z,17Z)) + Phosphatidylethanolamine(20:5(5Z,8Z,11Z,14Z,17Z)/16:0) <-> 1-20:5(5Z,8Z,11Z,14Z,17Z)-2-lysophosphatidylethanolamine + Triacylglycerol (14:0/20:5(5Z,8Z,11Z,14Z,17Z)/16:0)  (cytosol)

38940. MNXR161736_c
   1,2-Diacyl-sn-glycerol(14:0/16:1(9Z)) + Phosphatidylethanolamine(20:5(5Z,8Z,11Z,14Z,17Z)/16:1(9Z)) <-> 1-20:5(5Z,8Z,11Z,14Z,17Z)-2-lysophosphatidylethanolamine + Triacylglycerol (14:0/16:1(9Z)/16:1(9Z))  (cytosol)

38941. MNXR161752_c
   1,2-Diacyl-sn-glycerol(14:0/16:1(9Z)) + Phosphatidylethanolamine(20:5(5Z,8Z,11Z,14Z,17Z)/16:0) <-> 1-20:5(5Z,8Z,11Z,14Z,17Z)-2-lysophosphatidylethanolamine + Triacylglycerol (14:0/16:1(9Z)/16:0)  (cytosol)

38942. MNXR161768_c
   1-20:5(5Z,8Z,11Z,14Z,17Z)-2-lysophosphatidylethanolamine + Triacylglycerol (14:0/14:0/16:1(9Z)) <-> Phosphatidylethanolamine(20:5(5Z,8Z,11Z,14Z,17Z)/16:1(9Z)) + 1,2 ditetradecanoylglycerol  (cytosol)

38943. MNXR161848_c
   1-20:5(5Z,8Z,11Z,14Z,17Z)-2-lysophosphatidylethanolamine + Triacylglycerol (18:1(9Z)/16:0/16:1(9Z)) <-> Phosphatidylethanolamine(20:5(5Z,8Z,11Z,14Z,17Z)/16:1(9Z)) + 1,2-Diacyl-sn-glycerol (1-(9Z)-octadecenoyl,2-hexadecanoyl, 18:1(9Z)/16:0)  (cytosol)

38944. MNXR162008_c
   1,2-Diacyl-sn-glycerol(16:0/16:1(9Z)) + Phosphatidylethanolamine(20:5(5Z,8Z,11Z,14Z,17Z)/16:1(9Z)) <-> 1-20:5(5Z,8Z,11Z,14Z,17Z)-2-lysophosphatidylethanolamine + Triacylglycerol (16:0/16:1(9Z)/16:1(9Z))  (cytosol)

38945. MNXR161784_c
   1,2-Diacyl-sn-glycerol(18:1(9Z)/20:5(5Z,8Z,11Z,14Z,17Z)) + Phosphatidylethanolamine(20:5(5Z,8Z,11Z,14Z,17Z)/22:6(4Z,7Z,10Z,13Z,16Z,19Z)) <-> 1-20:5(5Z,8Z,11Z,14Z,17Z)-2-lysophosphatidylethanolamine + Triacylglycerol (18:1(9Z)/20:5(5Z,8Z,11Z,14Z,17Z)/22:6(4Z,7Z,10Z,13Z,16Z,19Z))  (cytosol)

38946. MNXR161800_c
   1,2-Diacyl-sn-glycerol(18:1(9Z)/20:5(5Z,8Z,11Z,14Z,17Z)) + Phosphatidylethanolamine(20:5(5Z,8Z,11Z,14Z,17Z)/20:5(5Z,8Z,11Z,14Z,17Z)) <-> 1-20:5(5Z,8Z,11Z,14Z,17Z)-2-lysophosphatidylethanolamine + Triacylglycerol (18:1(9Z)/20:5(5Z,8Z,11Z,14Z,17Z)/20:5(5Z,8Z,11Z,14Z,17Z))  (cytosol)

38947. MNXR161832_c
   1-20:5(5Z,8Z,11Z,14Z,17Z)-2-lysophosphatidylethanolamine + Triacylglycerol (18:1(9Z)/16:1(9Z)/18:1(9Z)) <-> Phosphatidylethanolamine(20:5(5Z,8Z,11Z,14Z,17Z)/18:1(9Z)) + 1,2-Diacyl-sn-glycerol (1-(9Z)-octadecenoyl,2-(9Z)-hexadecenoyl, 18:1(9Z)/16:1(9Z))  (cytosol)

38948. MNXR162199_c
   1-5,8,11,14,17-eicosapentaenoyl-2-9-octadecenoyl-sn-glycerol-3-phosphate + ethanolamine <-> Phosphatidylethanolamine(20:5(5Z,8Z,11Z,14Z,17Z)/18:1(9Z)) + H2O  (cytosol)

38949. MNXR161818_c
   1-18:2(9Z,12Z)-2-lysophosphatidylethanolamine + Triacylglycerol (18:1(9Z)/16:1(9Z)/16:1(9Z)) <-> Phosphatidylethanolamine(18:2(9Z,12Z)/16:1(9Z)) + 1,2-Diacyl-sn-glycerol (1-(9Z)-octadecenoyl,2-(9Z)-hexadecenoyl, 18:1(9Z)/16:1(9Z))  (cytosol)

38950. MNXR161306_c
   1,2-Diacyl-sn-glycerol(16:1(9Z)/20:5(5Z,8Z,11Z,14Z,17Z)) + Phosphatidylethanolamine(18:2(9Z,12Z)/16:1(9Z)) <-> 1-18:2(9Z,12Z)-2-lysophosphatidylethanolamine + Triacylglycerol (16:1(9Z)/20:5(5Z,8Z,11Z,14Z,17Z)/16:1(9Z))  (cytosol)

38951. MNXR160982_c
   1-18:2(9Z,12Z)-2-lysophosphatidylethanolamine + (9Z,12Z)-octadecadienoate <-> Phosphatidylethanolamine(18:2(9Z,12Z)/18:2(9Z,12Z)) + H2O  (cytosol)

38952. MNXR161159_c
   1,2-Diacyl-sn-glycerol(20:5(5Z,8Z,11Z,14Z,17Z)/20:5(5Z,8Z,11Z,14Z,17Z)) + Phosphatidylethanolamine(18:2(9Z,12Z)/18:2(9Z,12Z)) <-> 1-18:2(9Z,12Z)-2-lysophosphatidylethanolamine + Triacylglycerol (20:5(5Z,8Z,11Z,14Z,17Z)/20:5(5Z,8Z,11Z,14Z,17Z)/18:2(9Z,12Z))  (cytosol)

38953. MNXR161095_c
   1,2-Diacyl-sn-glycerol(20:5(5Z,8Z,11Z,14Z,17Z)/20:5(5Z,8Z,11Z,14Z,17Z)) + Phosphatidylethanolamine(18:2(9Z,12Z)/20:4(5Z,8Z,11Z,14Z)) <-> 1-18:2(9Z,12Z)-2-lysophosphatidylethanolamine + Triacylglycerol (20:5(5Z,8Z,11Z,14Z,17Z)/20:5(5Z,8Z,11Z,14Z,17Z)/20:4(5Z,8Z,11Z,14Z))  (cytosol)

38954. MNXR161114_c
   1,2-Diacyl-sn-glycerol(20:5(5Z,8Z,11Z,14Z,17Z)/20:5(5Z,8Z,11Z,14Z,17Z)) + Phosphatidylethanolamine(18:2(9Z,12Z)/22:6(4Z,7Z,10Z,13Z,16Z,19Z)) <-> 1-18:2(9Z,12Z)-2-lysophosphatidylethanolamine + Triacylglycerol (20:5(5Z,8Z,11Z,14Z,17Z)/20:5(5Z,8Z,11Z,14Z,17Z)/22:6(4Z,7Z,10Z,13Z,16Z,19Z))  (cytosol)

38955. MNXR161191_c
   1,2-Diacyl-sn-glycerol(16:1(9Z)/20:4(5Z,8Z,11Z,14Z)) + Phosphatidylethanolamine(18:2(9Z,12Z)/20:4(5Z,8Z,11Z,14Z)) <-> 1-18:2(9Z,12Z)-2-lysophosphatidylethanolamine + Triacylglycerol (16:1(9Z)/20:4(5Z,8Z,11Z,14Z)/20:4(5Z,8Z,11Z,14Z))  (cytosol)

38956. MNXR161226_c
   1,2-Diacyl-sn-glycerol(16:1(9Z)/20:4(5Z,8Z,11Z,14Z)) + Phosphatidylethanolamine(18:2(9Z,12Z)/16:0) <-> 1-18:2(9Z,12Z)-2-lysophosphatidylethanolamine + Triacylglycerol (16:1(9Z)/20:4(5Z,8Z,11Z,14Z)/16:0)  (cytosol)

38957. MNXR161239_c
   1,2-Diacyl-sn-glycerol(16:1(9Z)/20:5(5Z,8Z,11Z,14Z,17Z)) + Phosphatidylethanolamine(18:2(9Z,12Z)/20:4(5Z,8Z,11Z,14Z)) <-> 1-18:2(9Z,12Z)-2-lysophosphatidylethanolamine + Triacylglycerol (16:1(9Z)/20:5(5Z,8Z,11Z,14Z,17Z)/20:4(5Z,8Z,11Z,14Z))  (cytosol)

38958. MNXR161258_c
   1,2-Diacyl-sn-glycerol(16:1(9Z)/20:5(5Z,8Z,11Z,14Z,17Z)) + Phosphatidylethanolamine(18:2(9Z,12Z)/22:6(4Z,7Z,10Z,13Z,16Z,19Z)) <-> 1-18:2(9Z,12Z)-2-lysophosphatidylethanolamine + Triacylglycerol (16:1(9Z)/20:5(5Z,8Z,11Z,14Z,17Z)/22:6(4Z,7Z,10Z,13Z,16Z,19Z))  (cytosol)